AGORA2 Escherichia coli KTE59: Vitamin B6 metabolism
Organism: Escherichia coli KTE59
15 reactions and 27 genes.

1. Erythrose 4-phosphate dehydrogenase, EC 1.2.1.72
   D-Erythrose 4-phosphate + H2O + NAD+ <=> 4-Phospho-D-erythronate + 2 H+ + NADH  (cytosol)
   Genes: (A1SQ_RS12435 or A1SQ_RS13950) or (A1SQ_RS06510 or WP_000218482.1)

2. Erythronate 4-phosphate (4per) dehydrogenase, EC 1.1.1.290
   4-Phospho-D-erythronate + NAD+ <=> H+ + NADH + 2-Oxo-3-hydroxy-4-phosphobutanoate  (cytosol)
   Genes: 1182666.3.1637_4.peg or 1182666.3.3056_3.peg or 1182666.3.3571_4.peg or 1182666.3.4317_4.peg

3. O-Phospho-4-hydroxy-L-threonine:2-oxoglutarate aminotransferase, EC 2.6.1.52
   L-glutamate + 2-Oxo-3-hydroxy-4-phosphobutanoate <=> 2-Oxoglutarate + O-Phospho-4-hydroxy-L-threonine  (cytosol)
   Genes: 1182666.3.1530.peg

4. 4-Hydroxy-L-threonine synthase, EC 4.2.3.1
   H2O + O-Phospho-4-hydroxy-L-threonine => 4-Hydroxy-L-threonine + phosphate  (cytosol)
   Genes: WP_000781042.1 or A1SQ_RS21100

5. NAD-dependent threonine 4-phosphate dehydrogenase, EC 1.1.1.262
   NAD+ + O-Phospho-4-hydroxy-L-threonine <=> 2-Amino-3-oxo-4-phosphonooxybutyrate + H+ + NADH  (cytosol)
   Genes: 1182666.3.627_6.peg

6. 4-hydroxythreonine-4-phosphate dehydrogenase, EC 1.1.1.262
   2-Amino-3-oxo-4-phosphonooxybutyrate + H+ => 3-Amino-2-oxopropyl phosphate + CO2  (cytosol)
   Genes: WP_000241229.1 or A1SQ_RS17670 or A1SQ_RS20860 or WP_001059575.1

7. pyridoxine 5-phosphate synthase, EC 2.6.99.2
   3-Amino-2-oxopropyl phosphate + 1-deoxy-D-xylulose 5-phosphate => 2 H2O + H+ + Pyridoxine 5-phosphate + phosphate  (cytosol)
   Genes: 1182666.3.3259.peg

8. Pyridoxine 5-Phosphate Oxidase, EC 1.4.3.5
   O2 + Pyridoxine 5-phosphate => Hydrogen peroxide + Pyridoxal 5-phosphate  (cytosol)
   Genes: 1182666.3.2274.peg

9. Pyridoxal 5-Phosphate Phosphatase, EC 3.1.3.74
   H2O + Pyridoxal 5-phosphate => phosphate + Pyridoxal  (cytosol)
   Genes: 1182666.3.1362_16.peg

10. Pyridoxal Kinase, EC 2.7.1.35
   ATP + Pyridoxal => ADP + H+ + Pyridoxal 5-phosphate  (cytosol)
   Genes: 1182666.3.2272_11.peg or 1182666.3.3132_11.peg

11. pyridoxine 5-phosphate oxidase (anaerboic, EC 1.4.3.5
   NAD+ + Pyridoxine 5-phosphate => H+ + NADH + Pyridoxal 5-phosphate  (cytosol)

12. 4-(phosphonooxy)threonine:NAD oxidoreductase
   NAD+ + O-Phospho-4-hydroxy-L-threonine <=> 3-Amino-2-oxopropyl phosphate + CO2 + NADH  (cytosol)
   Genes: WP_000241229.1 or WP_001059575.1 or A1SQ_RS17670 or A1SQ_RS20860

13. Pyridoxamine Kinase, EC 2.7.1.35
   ATP + Pyridoxamine => ADP + H+ + Pyridoxamine 5-phosphate  (cytosol)
   Genes: (A1SQ_RS13120 or A1SQ_RS09060 or WP_001296097.1) or (A1SQ_RS21105 or WP_000241660.1)

14. Pyridoxamine 5-Phosphate Oxidase, EC 1.4.3.5
   H2O + O2 + Pyridoxamine 5-phosphate => Hydrogen peroxide + Ammonium + Pyridoxal 5-phosphate  (cytosol)
   Genes: A1SQ_RS13110

15. Pyridoxine Kinase, EC 2.7.1.35
   ATP + Pyridoxine => ADP + H+ + Pyridoxine 5-phosphate  (cytosol)
   Genes: (A1SQ_RS09060 or A1SQ_RS13120 or WP_001296097.1) or (WP_000241660.1 or A1SQ_RS21105)